Lactobacillus mucosae strain WCC8 (Tjmoutinho/Lactobacillus): genome-scale metabolic model of Limosilactobacillus mucosae
File 97478.20.xml in the GitHub repository Tjmoutinho/Lactobacillus.

The model has 1090 reactions, 1173 metabolites and 513 genes. Metabolites by compartment: cytosol 1092, extracellular 81.
The model file names no subsystems; reactions are grouped by the subsystem or pathway that their identifiers have in BiGG, VMH, KEGG or MetaCyc, so a group may be only a fragment of its pathway.

Subsystems (reactions, genes):
- Reactions with no subsystem: 312, 209
- Transport: 82, 58
- Exchange and demand reactions: 82, 0
- Purine metabolism: 59, 42
- Pyrimidine metabolism: 48, 39
- Arginine and proline metabolism: 22, 16
- Glycolysis / Gluconeogenesis: 19, 30
- Galactose metabolism: 19, 11
- Porphyrin and chlorophyll metabolism: 19, 5
- Fatty acid biosynthesis: 18, 4
- Pentose phosphate pathway: 16, 19
- Histidine metabolism: 14, 11
- Glycine, serine and threonine metabolism: 14, 19
- Fatty acid elongation: 13, 2
- Cysteine and methionine metabolism: 13, 15
- Folate biosynthesis: 12, 9
- Alanine, aspartate and glutamate metabolism: 12, 14
- Nicotinate and nicotinamide metabolism: 12, 12
- Pantothenate and CoA biosynthesis: 11, 6
- Pentose and glucuronate interconversions: 11, 18
- Amino sugar and nucleotide sugar metabolism: 11, 10
- Starch and sucrose metabolism: 10, 7
- Glycerophospholipid metabolism: 9, 8
- Pyruvate metabolism: 9, 15
- One carbon pool by folate: 9, 6
- Terpenoid backbone biosynthesis: 9, 10
- Propanoate metabolism: 8, 11
- Peptidoglycan biosynthesis: 7, 5
- Lysine biosynthesis: 7, 4
- Vitamin B6 metabolism: 7, 5
- Thiamine metabolism: 7, 6
- Phenylalanine, tyrosine and tryptophan biosynthesis: 7, 10
- Naphthalene degradation: 7, 6
- Ubiquinone and other terpenoid-quinone biosynthesis: 7, 5
- Primary bile acid biosynthesis: 6, 2
- Anthocyanin biosynthesis: 6, 1
- Glycerolipid metabolism: 5, 11
- Valine, leucine and isoleucine degradation: 5, 2
- Sphingolipid metabolism: 4, 3
- Glutathione metabolism: 4, 8
- Citrate cycle (TCA cycle): 4, 5
- Phenylalanine metabolism: 4, 4
- Fructose and mannose metabolism: 4, 4
- Streptomycin biosynthesis: 4, 5
- Atrazine degradation: 4, 3
- Geraniol degradation: 4, 2
- Retinol metabolism: 4, 6
- D-Glutamine and D-glutamate metabolism: 4, 4
- Glyoxylate and dicarboxylate metabolism: 4, 3
- Methane metabolism: 3, 4
- Riboflavin metabolism: 3, 2
- alpha-Linolenic acid metabolism: 3, 1
- Taurine and hypotaurine metabolism: 3, 3
- Fatty Acid Degradation: 3, 7
- Butanoate metabolism: 3, 2
- Drug metabolism - cytochrome P450: 3, 5
- Carbon fixation in photosynthetic organisms: 3, 3
- Tryptophan metabolism: 3, 2
- Benzoate degradation: 2, 2
- Limonene and pinene degradation: 2, 1
- Ascorbate and aldarate metabolism: 2, 2
- Inositol phosphate metabolism: 2, 1
- Steroid biosynthesis: 2, 1
- Ether lipid metabolism: 2, 1
- superpathway of chorismate metabolism: 2, 2
- Polycyclic aromatic hydrocarbon degradation: 2, 1
- Lysine degradation: 2, 1
- Chloroalkane and chloroalkene degradation: 2, 5
- D-Alanine metabolism: 2, 2
- Carotenoid biosynthesis: 2, 2
- Glycosphingolipid biosynthesis - ganglio series: 2, 2
- Zeatin biosynthesis: 2, 1
- Drug metabolism - other enzymes: 2, 2
- Tyrosine metabolism: 2, 6
- S-adenosyl-L-methionine cycle I: 1, 1
- homospermidine biosynthesis: 1, 1
- (aminomethyl)phosphonate degradation: 1, 1
- Tropane, piperidine and pyridine alkaloid biosynthesis: 1, 1
- Phosphonate and phosphinate metabolism: 1, 1
- 2-deoxy-D-glucose 6-phosphate degradation: 1, 1
- pyruvate fermentation to opines: 1, 1
- L-proline biosynthesis II (from arginine): 1, 1
- fructan biosynthesis: 1, 2
- glycerol degradation I: 1, 1
- citrate lyase activation: 1, 1
- Clavulanic acid biosynthesis: 1, 2
- Aminobenzoate degradation: 1, 1
- acetyl-CoA fermentation to butanoate II: 1, 1
- Synthesis and degradation of ketone bodies: 1, 1
- 1,3-propanediol biosynthesis (engineered): 1, 1
- Lipoic acid metabolism: 1, 1
- succinoglycan biosynthesis: 1, 1
- Flavone and flavonol biosynthesis: 1, 1
- rubber biosynthesis: 1, 1
- beta-Alanine metabolism: 1, 1
- Nitrogen metabolism: 1, 1
- sophoraflavanone G biosynthesis: 1, 1
- heterolactic fermentation: 1, 1
- ATP biosynthesis: 1, 5
- Lipopolysaccharide biosynthesis: 1, 1
- superpathway of methylglyoxal degradation: 1, 3
- dibenzothiophene desulfurization: 1, 1
- lactose degradation II: 1, 1
- Toluene degradation: 1, 1
- Cyanoamino acid metabolism: 1, 1
- Metabolism of xenobiotics by cytochrome P450: 1, 5
- L-methionine salvage from L-homocysteine: 1, 1
- L-lysine biosynthesis V: 1, 1
- Sesquiterpenoid and triterpenoid biosynthesis: 1, 3
- Styrene degradation: 1, 1
- C5-Branched dibasic acid metabolism: 1, 1
- sedoheptulose bisphosphate bypass: 1, 2
- pentose phosphate pathway (oxidative branch) I: 1, 1
- 2'-deoxymugineic acid phytosiderophore biosynthesis: 1, 1
- superpathway of pentose and pentitol degradation: 1, 3
- poly(ribitol phosphate) wall teichoic acid biosynthesis I (B. subtilis): 1, 0
- enterobacterial common antigen biosynthesis: 1, 0

Biomass reaction GramPositiveBiomass auto biomass: 41.2914 ATP + 0.00793966 NAD + 0.00793966 NADP + 0.00793966 CoA + 0.00793966 FAD + 0.00793966 Pyridoxal phosphate + 0.00793966 S-Adenosyl-L-methionine + 0.261005 L-Glutamate + 0.00793966 Heme + 0.00793966 Mn2+ + 0.409331 Glycine + 0.00793966 Zn2+ + 0.267561 L-Alanine + 0.0424026 GTP + 0.323695 L-Lysine + 0.148326 L-Aspartate + 0.00793966 GSH + 0.00793966 Sulfate + 0.193398 L-Arginine + 0.0261242 CTP + 0.261005 L-Glutamine + 0.216753 L-Serine + 0.00793966 TPP + 0.00793966 Cu2+ + 0.113498 L-Methionine + 0.0282247 UTP + 0.00793966 Ca2+ + 0.0544956 L-Tryptophan + 0.176189 L-Phenylalanine + 41.257 H+ + 0.11104 L-Tyrosine + 0.056954 L-Cysteine + 0.00793966 Tetrahydrofolate + 0.00793966 Cl- + 0.34746 L-Leucine + 0.0143186 dATP + 0.00793966 Putrescine + 0.0819482 L-Histidine + 0.161028 L-Proline + 0.148326 L-Asparagine + 0.00793966 Co2+ + 0.307716 L-Valine + 0.186842 L-Threonine + 0.00793966 Calomide + 0.00793966 10-Formyltetrahydrofolate + 0.00793966 K+ + 0.00793966 Riboflavin + 0.0125557 dGTP + 0.00793966 Mg + 0.00793966 Spermidine + 0.270429 L-Isoleucine + 0.00793966 5-Methyltetrahydrofolate + 0.0125557 dCTP + 0.0143186 TTP + 0.00793966 Siroheme + 0.00180606 Bactoprenyl diphosphate + 0.00793966 Fe2+ + 0.00793966 fe3 + 0.00180606 tcam + 0.00793966 ACP + 0.00793966 2-Demethylmenaquinone 8 + 0.00793966 Menaquinone 8 + 0.00858713 phosphatidylethanolamine dioctadecanoyl + 0.00858713 Phosphatidylglycerol dioctadecanoyl + 0.00793966 Ubiquinone-8 + 0.00180606 Peptidoglycan polymer (n subunits) + 0.00180606 glycerol teichoic acid (n=45), linked, unsubstituted + 0.00180606 glycerol teichoic acid (n=45), linked, D-ala substituted + 0.00180606 glycerol teichoic acid (n=45), linked, glucose substituted + 0.00858713 Diisoheptadecanoylphosphatidylethanolamine + 0.00858713 Dianteisoheptadecanoylphosphatidylethanolamine + 0.00858713 Diisoheptadecanoylphosphatidylglycerol + 0.00858713 Dianteisoheptadecanoylphosphatidylglycerol + 0.00180606 Stearoyllipoteichoic acid (n=24), linked, unsubstituted + 0.00180606 Isoheptadecanoyllipoteichoic acid (n=24), linked, unsubstituted + 0.00180606 Anteisoheptadecanoyllipoteichoic acid (n=24), linked, unsubstituted + 0.00180606 Stearoyllipoteichoic acid (n=24), linked, glucose substituted + 0.00180606 Isoheptadecanoyllipoteichoic acid (n=24), linked, glucose substituted + 0.00180606 Anteisoheptadecanoyllipoteichoic acid (n=24), linked, glucose substituted + 0.00180606 Stearoyllipoteichoic acid (n=24), linked, N-acetyl-D-glucosamine + 0.00180606 Isoheptadecanoyllipoteichoic acid (n=24), linked, N-acetyl-D-glucosamine + 0.00180606 Anteisoheptadecanoyllipoteichoic acid (n=24), linked, N-acetyl-D-glucosamine + 0.00180606 Stearoyllipoteichoic acid (n=24), linked, D-alanine substituted + 0.00180606 Isoheptadecanoyllipoteichoic acid (n=24), linked, D-alanine substituted + 0.00180606 Anteisoheptadecanoyllipoteichoic acid (n=24), linked, D-alanine substituted + 0.00858713 Stearoylcardiolipin (B. subtilis) + 0.00858713 Isoheptadecanoylcardiolipin (B. subtilis) + 0.00858713 Anteisoheptadecanoylcardiolipin (B. subtilis) + Protein biosynthesis + DNA replication + RNA transcription => 45.354 H2O + 41.257 ADP + 41.2491 Phosphate + 0.184895 PPi + 0.00793966 Dimethylbenzimidazole + 0.00793966 Cobinamide + Biomass + 0.00793966 apo-ACP + 0.00722423 Peptidoglycan polymer (n-1 subunits)